One subsystem of AGORA2 Escherichia coli KTE79, a genome-scale metabolic model of Escherichia coli KTE79, version 2.01: 16 reactions and 18 genes.

1. ATP phosphoribosyltransferase, EC 2.4.2.17
   ATP + 5-Phospho-alpha-D-ribose 1-diphosphate -> Diphosphate + 1-(5-Phosphoribosyl)-ATP  (cytosol)
   Genes: 1182686.3.4049_1.peg

2. phosphoribosyl-ATP pyrophosphatase, EC 3.6.1.31
   H2O + 1-(5-Phosphoribosyl)-ATP -> H+ + Diphosphate + 1-(5-Phosphoribosyl)-AMP  (cytosol)
   Genes: 1182686.3.4056_5_4.peg

3. phosphoribosyl-AMP cyclohydrolase, EC 3.5.4.19
   H2O + 1-(5-Phosphoribosyl)-AMP -> 1-(5-Phosphoribosyl)-5-[(5-phosphoribosylamino)methylideneamino]imidazole-4-carboxamide  (cytosol)
   Genes: 1182686.3.4056_5_4.peg

4. 1-(5-phosphoribosyl)-5-[(5-phosphoribosylamino)methylideneamino)imidazole-4-carboxamide isomerase, EC 5.3.1.16
   1-(5-Phosphoribosyl)-5-[(5-phosphoribosylamino)methylideneamino]imidazole-4-carboxamide <-> 5-[(5-phospho-1-deoxyribulos-1-ylamino)methylideneamino]-1-(5-phosphoribosyl)imidazole-4-carboxamide  (cytosol)
   Genes: 1182686.3.4054_6.peg

5. Imidazole-glycerol-3-phosphate synthase, EC 2.4.2.-
   L-glutamine + 5-[(5-phospho-1-deoxyribulos-1-ylamino)methylideneamino]-1-(5-phosphoribosyl)imidazole-4-carboxamide -> 5-Amino-1-(5-Phospho-D-ribosyl)imidazole-4-carboxamide + D-erythro-1-(Imidazol-4-yl)glycerol 3-phosphate + L-glutamate + H+  (cytosol)
   Genes: 1182686.3.4053_7.peg

6. imidazoleglycerol-phosphate dehydratase, EC 4.2.1.19
   D-erythro-1-(Imidazol-4-yl)glycerol 3-phosphate -> H2O + 3-(Imidazol-4-yl)-2-oxopropyl phosphate  (cytosol)
   Genes: 1182686.3.4052_11_8.peg

7. Histidinol-phosphate aminotransferase (EC 2.6.1.9)
   2-Oxoglutarate + L-Histidinol phosphate <-> L-glutamate + 3-(Imidazol-4-yl)-2-oxopropyl phosphate  (cytosol)
   Genes: 1182686.3.4051_9.peg

8. formimidoylglutamase, EC 3.5.3.8
   N-Formimidoyl-L-glutamate + H2O + H+ -> Formamide + L-glutamate  (cytosol)
   Genes: A1UU_RS14725

9. histidinol-phosphatase, EC 3.1.3.15
   H2O + L-Histidinol phosphate -> L-Histidinol + phosphate  (cytosol)
   Genes: 1182686.3.4052_11_8.peg

10. histidinol dehydrogenase, EC 1.1.1.23
   H2O + L-Histidinol + 2 NAD+ -> 3 H+ + L-histidine + 2 NADH  (cytosol)
   Genes: 1182686.3.4050_15.peg

11. Histidine Decarboxylase, EC 4.1.1.22, 4.1.1.28
   H+ + L-histidine -> CO2 + Histamine  (cytosol)
   Genes: A1UU_RS14955 or WP_001005578.1

12. L-histidinol:NAD+ oxidoreductase
   L-Histidinol + NAD+ <-> H+ + L-Histidinal + NADH  (cytosol)
   Genes: (WP_001578572.1 or A1UU_RS02830) or (WP_001578572.1 or A1UU_RS02830)

13. L-histidinal:NAD+ oxidoreductase
   H2O + L-Histidinal + NAD+ -> 2 H+ + L-histidine + NADH  (cytosol)
   Genes: (WP_001578572.1 or A1UU_RS02830) or (A1UU_RS02830 or WP_001578572.1)

14. Imidazole Acetaldeyde Dehydrogenase, EC 1.2.1.3
   H2O + imidazole-4-acetaldehyde + NAD+ -> 2 H+ + imidazol-4-ylacetate + NADH  (cytosol)
   Genes: WP_000183978.1 or WP_000115969.1 or WP_000153502.1 or WP_001075662.1

15. iad[c] amidohydrolase, EC 3.5.1.4
   H2O + Indole-3-acetamide -> indole-3-acetate + Ammonium  (cytosol)
   Genes: A1UU_RS11485

16. N-Formyl-L-aspartate amidohydrolase
   H2O + N-Formyl-L-aspartate <-> L-aspartate + Formate  (cytosol)
   Genes: A1UU_RS04105

Subsystem: Histidine metabolism